Path2Models BMID000000142454: Ether lipid metabolism
Organism: Escherichia coli O44:H18 (strain 042 / EAEC)
4 reactions and 1 gene.
The model assigns no subsystems; reactions are grouped by the KEGG pathway of their KEGG reaction, so a group may be only a fragment of its pathway. Arrows are two-way because the pipeline did not curate directions.

reaction | equation | compartment | EC | gene rule | PMID
MNXR47457_i: Plasmanylcholine 2-acylhydrolase | 1-alkyl-sn-glycero-3-phosphocholine + fatty acid anion <-> 2-acyl-1-alkyl-sn-glycero-3-phosphocholine + H2O | intracellular | 3.1.1.4 | EC042_4201 | -
MNXR7814_i: Acyl-CoA:1-alkyl-sn-glycero-3-phosphocholine O-acyltransferase | 1-alkyl-sn-glycero-3-phosphocholine + acyl-CoA <-> CoA + 2-acyl-1-alkyl-sn-glycero-3-phosphocholine | intracellular | 2.3.1.23, 2.3.1.63 | EC042_4201 | -
MNXR36416_i: Plasmenylethanolamine 2-acylhydrolase | 1-(alk-1-enyl)-sn-glycero-3-phosphoethanolamine + fatty acid anion <-> 1-(alk-1-enyl)-2-acyl-sn-glycero-3-phosphoethanolamine + H2O | intracellular | 3.1.1.4 | EC042_4201 | -
MNXR26371_i: Acyl-CoA:1-alkenylglycerophosphoethanolamine O-acyltransferase | CoA + 1-(alk-1-enyl)-2-acyl-sn-glycero-3-phosphoethanolamine <-> acyl-CoA + 1-(alk-1-enyl)-sn-glycero-3-phosphoethanolamine | intracellular | 2.3.1.121 | EC042_4201 | -